One subsystem of AGORA2 Clostridium perfringens C str JGS1495, a genome-scale metabolic model of Clostridium perfringens C str JGS1495, version 2.01: 8 reactions and 5 genes.

reaction | equation | compartment | EC | gene rule | PMID
glutamate-1-semialdehyde aminotransferase | L-Glutamate 1-semialdehyde <-> 5-Amino-4-oxopentanoate | cytosol | 5.4.3.8 | CPC_RS16590 | -
Porphobilinogen Synthase | 2 5-Amino-4-oxopentanoate -> 2 Water + proton + Porphobilinogen | cytosol | 4.2.1.24 | CPC_RS16585 | -
Hydroxymethylbilane Synthase | Water + 4 Porphobilinogen -> Hydroxymethylbilane + 4 Ammonium | cytosol | 2.5.1.61, 4.3.1.8 | CPC_RS16575 | -
Uroporphyrinogen-Iii Synthase | Hydroxymethylbilane -> Water + Uroporphyrinogen III | cytosol | 4.2.1.75 | CPC_RS16580 | -
Uroporphyrinogen Decarboxylase (Uroporphyrinogen Iii) | 4 proton + Uroporphyrinogen III -> 4 Carbon dioxide + Coproporphyrinogen III | cytosol | 4.1.1.37 | - | -
Coproporphyrinogen Oxidase (O2 Required) | Coproporphyrinogen III + 2 proton + O2 -> 2 Carbon dioxide + 2 Water + Protoporphyrinogen IX | cytosol | 1.3.3.3 | CPC_RS07735 | -
protoporphyrin hydrolase | 3 O2 + 2 Protoporphyrinogen IX -> 6 Water + 2 Protoporphyrin | cytosol | 1.3.3.4 | - | -
Ferrochelatase, Cytosol | Fe2+ + Protoporphyrin -> 2 proton + Protoheme | cytosol | - | - | -

Genes: CPC_RS07735, CPC_RS16590, CPC_RS16575, CPC_RS16585, CPC_RS16580

Subsystem: Heme synthesis